One subsystem of 180_genome (pavan-kumar-s/community_modelling), a genome-scale metabolic model of an organism or community that the file does not name: 25 reactions and 1 gene.

1. 2,5-dioxopentanoate:NADP+ 5-oxidoreductase, EC 1.2.1.3, 1.1.1.70
   H2O + NADP + 2,5-Dioxopentanoate <=> 2 H+ + 2-Oxoglutarate + NADPH  (cytosol)
   Genes: NODE_1_1233389_1230780
   KEGG R00264; MetaNetX MNXR106443

2. Acetaldehyde:NAD+ oxidoreductase, EC 1.2.1.3, 1.1.1.70
   H2O + NAD + Acetaldehyde => 2 H+ + NADH + Acetate  (cytosol)
   Genes: NODE_1_1233389_1230780
   KEGG R00710; MetaNetX MNXR95749

3. 3-aminopropanal:NAD+ oxidoreductase, EC 1.2.1.3, 1.1.1.70
   2 H+ + NADH + beta-Alanine <=> H2O + NAD + 3-Aminopropanal  (cytosol)
   Genes: NODE_1_1233389_1230780
   KEGG R00904; MetaNetX MNXR95748

4. D-Glyceraldehyde:NAD+ oxidoreductase, EC 1.2.1.3, 1.1.1.70
   H2O + NAD + D-Glyceraldehyde => 2 H+ + NADH + Glycerate  (cytosol)
   Genes: NODE_1_1233389_1230780
   KEGG R01752; MetaNetX MNXR100310

5. 4-Aminobutyraldehyde:NAD+ oxidoreductase, EC 1.2.1.3, 1.1.1.70
   H2O + NADP + 4-Aminobutanal => 2 H+ + NADPH + GABA  (cytosol)
   Genes: NODE_1_1233389_1230780
   KEGG R01986; MetaNetX MNXR94991

6. 4-aminobutanal:NAD+ 1-oxidoreductase, EC 1.2.1.3, 1.1.1.70
   H2O + NAD + 4-Aminobutanal => 2 H+ + NADH + GABA  (cytosol)
   Genes: NODE_1_1233389_1230780
   KEGG R02549; MetaNetX MNXR95191

7. Indole-3-acetaldehyde:NAD+ oxidoreductase, EC 1.2.1.3, 1.1.1.70
   H2O + NAD + Indoleacetaldehyde <=> 2 H+ + NADH + Indoleacetate  (cytosol)
   Genes: NODE_1_1233389_1230780
   KEGG R02678; MetaNetX MNXR95744

8. 2-Propyn-1-al:NAD+ oxidoreductase, EC 1.2.1.3, 1.1.1.70
   H2O + NAD + 2-Propyn-1-al <=> 2 H+ + NADH + Propynoate  (cytosol)
   Genes: NODE_1_1233389_1230780
   KEGG R02940; MetaNetX MNXR107839

9. D-Glucuronolactone:NAD+ oxidoreductase, EC 1.2.1.3, 1.1.1.70
   2 H2O + NAD + Glucurone => 3 H+ + NADH + D-Glucarate  (cytosol)
   Genes: NODE_1_1233389_1230780
   KEGG R02957; MetaNetX MNXR95753

10. 4-Trimethylammoniobutanal:NAD+ 1-oxidoreductase, EC 1.2.1.3, 1.1.1.70
   H2O + NAD + 4-Trimethylammoniobutanal <=> 2 H+ + NADH + gamma-butyrobetaine  (cytosol)
   Genes: NODE_1_1233389_1230780
   KEGG R03283; MetaNetX MNXR108074

11. 3,4-Dihydroxyphenylacetaldehyde:NAD+ oxidoreductase, EC 1.2.1.3, 1.1.1.70
   H2O + NAD + Protocatechuatealdehyde <=> 2 H+ + NADH + Homoprotocatechuate  (cytosol)
   Genes: NODE_1_1233389_1230780
   KEGG R03300; MetaNetX MNXR94831

12. (S)-Methylmalonate semialdehyde:NAD+ oxidoreductase, EC 1.2.1.3, 1.1.1.70
   H2O + NAD + 3-Oxo-2-methylpropanoate <=> 2 H+ + NADH + Methylmalonate  (cytosol)
   Genes: NODE_1_1233389_1230780

13. Imidazole acetaldehyde:NAD+ oxidoreductase, EC 1.2.1.3, 1.1.1.70
   H2O + NAD + Imidazole acetaldehyde <=> 2 H+ + NADH + 4-Imidazoleacetate  (cytosol)
   Genes: NODE_1_1233389_1230780
   KEGG R04065; MetaNetX MNXR95745

14. 3alpha,7alpha-Dihydroxy-5beta-cholestan-26-al:NAD+ oxidoreductase, EC 1.2.1.3, 1.1.1.70
   H2O + NAD + 3alpha,7alpha-Dihydroxy-5beta-cholestan-26-al <=> 2 H+ + NADH + 3alpha,7alpha-Dihydroxy-5beta-cholestanate  (cytosol)
   Genes: NODE_1_1233389_1230780
   KEGG R04506; MetaNetX MNXR108934

15. 3,4-Dihydroxymandelaldehyde:NAD+ oxidoreductase, EC 1.2.1.3, 1.1.1.70
   H2O + NAD + 3,4-Dihydroxymandelaldehyde <=> 2 H+ + NADH + Dihydroxymandelic acid  (cytosol)
   Genes: NODE_1_1233389_1230780
   KEGG R04882; MetaNetX MNXR109188

16. 3-Methoxy-4-hydroxyphenylglycolaldehyde:NAD+ oxidoreductase, EC 1.2.1.3, 1.1.1.70
   H2O + NAD + 3-Methoxy-4-hydroxyphenylglycolaldehyde <=> 2 H+ + NADH + Vanillylmandelic acid  (cytosol)
   Genes: NODE_1_1233389_1230780
   KEGG R04891; MetaNetX MNXR109196

17. 5-Hydroxyindoleacetaldehyde:NAD+ oxidoreductase, EC 1.2.1.3, 1.1.1.70
   H2O + NAD + 5-Hydroxyindoleacetaldehyde <=> 2 H+ + NADH + 5-Hydroxyindoleacetate  (cytosol)
   Genes: NODE_1_1233389_1230780
   KEGG R04903; MetaNetX MNXR109205

18. N4-Acetylaminobutanal:NAD+ oxidoreductase, EC 1.2.1.3, 1.1.1.70
   H2O + NAD + N4-Acetylaminobutanal <=> 2 H+ + NADH + 4-Acetamidobutanoate  (cytosol)
   Genes: NODE_1_1233389_1230780
   KEGG R05050; MetaNetX MNXR101805

19. Chloroacetaldehyde:NAD+ oxidoreductase, EC 1.2.1.3, 1.1.1.70
   H2O + NAD + 2-Chloroethanal <=> 2 H+ + NADH + Chloroacetic acid  (cytosol)
   Genes: NODE_1_1233389_1230780
   KEGG R05286; MetaNetX MNXR109457

20. Aldehyde:NAD+ oxidoreductase, EC 1.2.1.3, 1.1.1.70
   H2O + NAD + Perillaldehyde <=> 2 H+ + NADH + Perillic acid  (cytosol)
   Genes: NODE_1_1233389_1230780
   KEGG R06366; MetaNetX MNXR110183

21. 1-octanal dehydrogenase (NAD+), EC 1.2.1.3, 1.1.1.70
   H2O + NAD + octanal <=> 2 H+ + NADH + octanoate  (cytosol)
   Genes: NODE_1_1233389_1230780
   MetaNetX MNXR95760

22. fatty aldehyde dehydrogenase, EC 1.2.1.3, 1.1.1.70
   H2O + NAD + 1-Octanal <=> 2 H+ + NADH + octanoate  (cytosol)
   Genes: NODE_1_1233389_1230780

23. aldehyde dehydrogenase, putative / antiquitin, putative, EC 1.2.1.3, 1.1.1.70
   H2O + NADP + Acetaldehyde => 2 H+ + NADPH + Acetate  (cytosol)
   Genes: NODE_1_1233389_1230780

24. 3-Butyn-1-al:NAD+ oxidoreductase, EC 1.2.1.3, 1.1.1.70
   H2O + NAD + 3-Butyn-1-al <=> 2 H+ + NADH + 3-Butynoate  (cytosol)
   Genes: NODE_1_1233389_1230780

25. ALDEHYDE DEHYDROGENASE, EC 1.2.1.3, 1.1.1.70
   H2O + NAD + 2-Oxopropanal => 2 H+ + Pyruvate + NADH  (cytosol)
   Genes: NODE_1_1233389_1230780

Subsystem: dopamine degradation